Galactose Degradation/Leloir Pathway (SMP0437431)

Organism: Paraprevotella xylaniphila YIT 11841
Category: Metabolite Pathway / Metabolic
Propagated by homology from SMP0000903

Description
The degradation of galactose, also known as Leloir pathway, requires 3 main enzymes once Beta-D-galactose has been converted to galactose through an Aldose-1-epimerase. These are: galactokinase , galactose-1-phosphate uridylyltransferase and UDP-glucose 4-epimerase. Beta-D-galactose can be uptaken from the environment through a galactose proton symporter. It can also be produced by lactose degradation involving a lactose permease to uptake lactose from the environment and a beta-galactosidase to turn lactose into Beta-D-galactose. Galactose is degraded through the following process: Beta-D-galactose is introduced into the cytoplasm through a galactose proton symporter, or it can be synthesized from an alpha lactose that is introduced into the cytoplasm through a lactose permease. Alpha lactose interacts with water through a beta-galactosidase resulting in a beta-D-glucose and beta-D-galactose. Beta-D-galactose is isomerized into D-galactose. D-Galactose undergoes phosphorylation through a galactokinase, hence producing galactose 1 phosphate. On the other side of the pathway, a gluose-1-phosphate (product of the interaction of alpha-D-glucose 6-phosphate with a phosphoglucomutase resulting in a alpha-D-glucose-1-phosphate, an isomer of Glucose 1-phosphate, or an isomer of Beta-D-glucose 1-phosphate) interacts with UTP and a hydrogen ion in order to produce a uridine diphosphate glucose. This is followed by the interaction of galactose-1-phosphate with an established amount of uridine diphosphate glucose through a galactose-1-phosphate uridylyltransferase, which in turn output a glucose-1-phosphate and a uridine diphosphate galactose. The glucose -1-phosphate is transformed into a uridine diphosphate glucose through UTP--glucose-1-phosphate uridylyltransferase. The product, uridine diphosphate glucose, can undergo a reversible reaction in which it can be turned into uridine diphosphategalactose through an UDP-glucose 4-epimerase, and so the cycle can keep going as long as more lactose or galactose is imported into the cell.